One subsystem of Path2Models BMID000000142050, a genome-scale metabolic model of Corynebacterium diphtheriae (strain 241): 8 reactions and 11 genes.
The model assigns no subsystems; reactions are grouped by the KEGG pathway of their KEGG reaction, so a group may be only a fragment of its pathway. Arrows are two-way because the pipeline did not curate directions.

reaction | equation | compartment | EC | gene rule | PMID
Biotinyl-5'-AMP:apo-[carboxylase] ligase (AMP-forming) | H(+) + AMP + Holo-[carboxylase] <-> biotinyl-5'-AMP + Apo-[carboxylase] | intracellular | 6.3.4.10, 6.3.4.11, 6.3.4.15, 6.3.4.9 | CD241_0601 | -
biotin:CoA ligase (AMP-forming) | H(+) + ATP + biotin <-> diphosphate(3-) + biotinyl-5'-AMP | intracellular | 6.2.1.11, 6.3.4.10, 6.3.4.11, 6.3.4.15, 6.3.4.9 | CD241_0601 | -
6-Carboxyhyxanoate:CoA ligase (AMP-forming) | diphosphate(3-) + AMP + pimeloyl-CoA(5-) <-> CoA + pimelate(2-) + ATP | intracellular | 6.2.1.14 | MetaCyc_GHE3_1356_MONOMER | -
dethiobiotin:sulfur sulfurtransferase | 2 H(+) + dethiobiotin(1-) + 2 S-adenosyl-L-methionine + 2 e(-) + a sulfur acceptor <-> biotin + 2 5'-deoxyadenosine + 2 L-methionine zwitterion | intracellular | 2.8.1.6 | CD241_0102 or CD241_1035 | -
7,8-Diaminononanoate:carbon-dioxide cyclo-ligase | 3 H(+) + dethiobiotin(1-) + ADP + phosphate <-> 7,8-diaminononanoate cation + CO(2) + ATP | intracellular | 6.3.3.3 | CD241_1120 or CD241_1123 or MetaCyc_GHE3_1152_MONOMER or MetaCyc_GHE3_1155_MONOMER | -
6-Carboxyhexanoyl-CoA:L-alanine C-carboxyhexanoyltransferase (decarboxylating) | H(+) + L-alanine zwitterion + pimeloyl-CoA(5-) <-> 8-amino-7-oxononanoic acid zwitterion + CoA + CO(2) | intracellular | 2.3.1.47 | CD241_1324 | -
S-Adenosyl-L-methionine:8-amino-7-oxononanoate aminotransferase | 8-amino-7-oxononanoic acid zwitterion + S-adenosyl-L-methionine <-> 7,8-diaminononanoate cation + S-adenosyl-4-methylthio-2-oxobutanoate | intracellular | 2.6.1.62 | CD241_1122 or MetaCyc_GHE3_1154_MONOMER | -
RXN-11484.c | 8-amino-7-oxononanoic acid zwitterion + CO(2) + holo-[acyl-carrier protein] <-> Pimelyl-[acyl-carrier protein] + L-alanine zwitterion | intracellular | 2.3.1.47 | CD241_1324 | -

Genes: CD241_0601, CD241_0102, CD241_1035, CD241_1120, CD241_1123, MetaCyc_GHE3_1152_MONOMER, MetaCyc_GHE3_1155_MONOMER, CD241_1122, MetaCyc_GHE3_1154_MONOMER, CD241_1324, MetaCyc_GHE3_1356_MONOMER

Subsystem: Biotin metabolism